BV (cumbof/muODE): phosphopantothenate biosynthesis I
Organism: an organism or community that the file does not name
6 reactions and 3 genes.

1. 2-dehydropantoate formaldehyde-lyase (3-methyl-2-oxobutanoate-forming) (rxn00905_c0), EC 2.1.2.11
   Formaldehyde + 3-Methyl-2-oxobutanoate → 2-Dehydropantoate  (cytosol)
   Genes: CP000139_1_2773

2. 5,10-Methylenetetrahydrofolate:3-methyl-2-oxobutanoate hydroxymethyltransferase (rxn00912_c0), EC 2.1.2.11
   H2O + 5-10-Methylenetetrahydrofolate + 3-Methyl-2-oxobutanoate ⇌ Tetrahydrofolate + 2-Dehydropantoate  (cytosol)
   Genes: CP000139_1_2773

3. (R)-Pantoate:beta-alanine ligase (AMP-forming) (rxn01791_c0), EC 6.3.2.1
   ATP + beta-Alanine + Pantoate → 2 H+ + AMP + PPi + PAN  (cytosol)
   Genes: CP000139_1_2929

4. ATP:pantothenate 4'-phosphotransferase (rxn12510_c0), EC 2.7.1.33
   ATP + PAN → H+ + ADP + 4-phosphopantothenate  (cytosol)
   Genes: CP000139_1_2592

5. ATP:pantothenate 4'-phosphotransferase (rxn02128_c0), EC 2.7.1.33
   ATP + Pantetheine → H+ + ADP + Phosphopantetheine  (cytosol)
   Genes: CP000139_1_2592

6. ATP:pantothenate 4'-phosphotransferase (rxn03047_c0), EC 2.7.1.33
   ATP + N-Pantothenoylcysteine → H+ + ADP + (R)-4'-Phosphopantothenoyl-L-cysteine  (cytosol)
   Genes: CP000139_1_2592

Genes: CP000139_1_2773, CP000139_1_2929, CP000139_1_2592